One subsystem of metaCycRxns (SysBioChalmers/RAVEN), a genome-scale metabolic model of an organism or community that the file does not name: 10 reactions.

reaction | equation | compartment | EC | gene rule | PMID
RXN-13090 | HMF + O2 => 2,5-Furandicarboxaldehyde + H2O2 | several | - | - | -
RXN-15852 | 2,5-Furandicarboxaldehyde + H2O => 2-(dihydroxymethyl)-5-formylfuran | several | - | - | -
RXN-13091 | 2-(dihydroxymethyl)-5-formylfuran + O2 => 2-carboxy-5-formylfuran + H2O2 + H+ | several | - | - | -
RXN-15853 | 2-carboxy-5-formylfuran + H2O => 2-carboxy-5-(dihydroxymethyl)furan | several | - | - | -
RXN-13092 | 2-carboxy-5-(dihydroxymethyl)furan + O2 => 2,5-Furandicarboxylate + H2O2 + H+ | several | - | - | -
RXN-13093 | 2,5-Furandicarboxylate + H+ => 2-Furoate + CO2 | several | - | - | -
2-Furoate:CoA ligase (AMP-forming) | 2-Furoate + ATP + CoA => AMP + 2-Furoyl-CoA + PPi | several | 6.2.1.31 | - | -
2-furoyl coenzyme A dehydrogenase | an oxidized electron carrier + 2-Furoyl-CoA + H2O => A(H2) + S-(5-Hydroxy-2-furoyl)-CoA | several | 1.3.99.8 | - | -
RXN-15042 | S-(5-Hydroxy-2-furoyl)-CoA + H2O => 2-Oxoglutaroyl-CoA + H+ | several | - | - | -
RXN-13098 | 2-Oxoglutaroyl-CoA + H2O => 2-Oxoglutarate + CoA + H+ | several | - | - | -

Subsystem: 5-hydroxymethylfurfural degradation